One subsystem of blankName (saracardoso/Metabolic_Models), a genome-scale metabolic model of Homo sapiens: 19 reactions and 11 genes.

1. MAR03301, EC 1.3.3.6
   linoleoyl-CoA + O2 -> H2O2 + trans,cis,cis-2,9,12-octadecatrienoyl-CoA  (peroxisome)
   Genes: ACOX3 or ACOX1
   Evidence: PMID 8973539, 10407780, 11356167 Closed in the default model.

2. MAR03302, EC 4.2.1.17
   H2O + trans,cis,cis-2,9,12-octadecatrienoyl-CoA -> (3S)-3-hydroxylinoleoyl-CoA  (peroxisome)
   Genes: HADHA and EHHADH and ECI1 and ECI2
   Evidence: PMID 9920399, 10407780, 7923814, 9568246

3. MAR03304, EC 1.1.1.35, 1.1.1.211
   (3S)-3-hydroxylinoleoyl-CoA + NAD+ -> 3-oxolinoleoyl-CoA + H+ + NADH  (peroxisome)
   Genes: ACAA1 and EHHADH and HSD17B4
   Evidence: PMID 7846063

4. MAR03305, EC 2.3.1.16
   3-oxolinoleoyl-CoA + CoA -> acetyl-CoA + cis,cis-palmito-7,10-dienoyl-CoA  (peroxisome)
   Genes: ACAA1 and MYO5B
   Evidence: PMID 10407780, 9920399, 7923814, 9568246

5. MAR03306, EC 1.3.3.6
   cis,cis-palmito-7,10-dienoyl-CoA + O2 -> H2O2 + trans,cis,cis-2,7,10-hexadecatrienoyl-CoA  (peroxisome)
   Genes: ACOX3 or ACOX1
   Evidence: PMID 8973539, 10407780, 11356167 Closed in the default model.

6. MAR03307, EC 4.2.1.17
   H2O + trans,cis,cis-2,7,10-hexadecatrienoyl-CoA -> (3S)-3-hydroxy-cis,cis-palmito-7,10-dienoyl-CoA  (peroxisome)
   Genes: HADHA and EHHADH and ECI1 and ECI2
   Evidence: PMID 9920399, 9568246, 7923814, 10407780, 7775433, 10407780

7. MAR03309, EC 1.1.1.35, 1.1.1.211
   (3S)-3-hydroxy-cis,cis-palmito-7,10-dienoyl-CoA + NAD+ -> 3-oxo-cis,cis-7,10-hexadecadienoyl-CoA + H+ + NADH  (peroxisome)
   Genes: ACAA1 and EHHADH and HSD17B4
   Evidence: PMID 10407780, 7775433

8. MAR03310, EC 2.3.1.16
   3-oxo-cis,cis-7,10-hexadecadienoyl-CoA + CoA -> acetyl-CoA + cis,cis-myristo-5,8-dienoyl-CoA  (peroxisome)
   Genes: ACAA1 and MYO5B
   Evidence: PMID 10407780, 9568246, 7923814, 9920399, 7775433, 10407780

9. MAR03311, EC 1.3.3.6
   cis,cis-myristo-5,8-dienoyl-CoA + O2 -> H2O2 + trans-2-cis,cis-5,8-tetradecatrienoyl-CoA  (peroxisome)
   Genes: ACOX3 or ACOX1
   Evidence: PMID 8973539, 10407780, 11356167

10. MAR03312, EC 4.2.1.17
   H2O + trans-2-cis,cis-5,8-tetradecatrienoyl-CoA -> 3(S)-hydroxy-(5Z,8Z)-tetradecadienoyl-CoA  (peroxisome)
   Genes: HADHA and EHHADH and ECI1 and ECI2
   Evidence: PMID 9920399, 10407780, 7923814, 9568246

11. MAR03314, EC 1.1.1.35, 1.1.1.211
   3(S)-hydroxy-(5Z,8Z)-tetradecadienoyl-CoA + NAD+ -> 3-oxo-cis,cis-5,8-tetradecadienoyl-CoA + H+ + NADH  (peroxisome)
   Genes: ACAA1 and EHHADH and HSD17B4
   Evidence: PMID 11451959

12. MAR03315, EC 2.3.1.16
   3-oxo-cis,cis-5,8-tetradecadienoyl-CoA + CoA -> acetyl-CoA + cis,cis-3,6-dodecadienoyl-CoA  (peroxisome)
   Genes: ACAA1 and MYO5B
   Evidence: PMID 10407780, 9920399, 7923814, 9568246

13. MAR03316, EC 5.3.3.8
   cis,cis-3,6-dodecadienoyl-CoA -> trans,cis-lauro-2,6-dienoyl-CoA  (peroxisome)
   Genes: HADHA and EHHADH and ECI1 and ECI2
   Evidence: PMID 10407780

14. MAR03317, EC 4.2.1.17
   H2O + trans,cis-lauro-2,6-dienoyl-CoA -> (3S)-3-hydroxydodec-cis-6-enoyl-CoA  (peroxisome)
   Genes: HADHA and EHHADH and ECI1 and ECI2
   Evidence: PMID 9920399, 10407780, 7923814, 9568246

15. MAR03319, EC 1.1.1.35, 1.1.1.211
   (3S)-3-hydroxydodec-cis-6-enoyl-CoA + NAD+ -> 3-oxolaur-6-cis-enoyl-CoA + H+ + NADH  (peroxisome)
   Genes: ACAA1 and EHHADH and HSD17B4

16. MAR03320, EC 2.3.1.16
   3-oxolaur-6-cis-enoyl-CoA + CoA -> 4-cis-decenoyl-CoA + acetyl-CoA  (peroxisome)
   Genes: ACAA1 and MYO5B
   Evidence: PMID 7923814, 9920399, 10407780, 9568246

17. MAR03321, EC 1.3.3.6
   4-cis-decenoyl-CoA -> 2-trans-4-cis-decadienoyl-CoA + 2 H+  (peroxisome)
   Genes: ACOX3 or ACOX1
   Evidence: PMID 8973539, 10407780, 11356167

18. MAR03322, EC 1.3.1.34
   2-trans-4-cis-decadienoyl-CoA + H+ + NADH -> NAD+ + trans-3-decenoyl-CoA  (peroxisome)
   Genes: DECR1 or DECR2
   Evidence: PMID 7775433, 11356164

19. MAR03323, EC 5.3.3.8
   (2E)-decenoyl-CoA <-> trans-3-decenoyl-CoA  (peroxisome)
   Genes: HADHA and EHHADH and ECI1 and ECI2

Subsystem: Beta oxidation of di-unsaturated fatty acids (n-6) (peroxisomal)